Glycerophospholipid Metabolism in an organism or community that the file does not name (part 2 of 2)
Subsystem of target_model_temp_malcoa (kaist-sbml/gem), a genome-scale metabolic model of an organism or community that the file does not name. It holds 188 reactions and 19 genes.

reaction | equation | compartment | EC | gene rule | PMID
ACPPATi150: acyl-(acyl carrier protein):phosphate acyltransferase (iso-C15:0) | Phosphate + Isopentadecanoyl-ACP (iso-C15:0ACP) + H+ → Isopentadecanoyl-phosphate (iso-C15:0) + acyl carrier protein | cytoplasm | - | - | -
APG3PATi150: acyl-phosphate:glycerol-3-phosphate acyltransferase (iso-C15:0) | Glycerol 3-phosphate + Isopentadecanoyl-phosphate (iso-C15:0) → Phosphate + 1-isopentadecanoyl-sn-glycerol 3-phosphate + H+ | cytoplasm | - | - | -
AGPATi150: 1-pentadecanoyl-sn-glycerol 3-phosphate O-acyltransferase (iso-C15:0) | 1-isopentadecanoyl-sn-glycerol 3-phosphate + Isopentadecanoyl-ACP (iso-C15:0ACP) → 1,2-diisopentadecanoyl-sn-glycerol 3-phosphate + acyl carrier protein | cytoplasm | - | SVEN_RS34005 or SVEN_RS05690 or SVEN_RS04000 or SVEN_RS08760 or SVEN_RS17060 or SVEN_RS06800 | -
DASYNi150: CDP-diacylglycerol synthetase (iso-C15:0) | H+ + CTP + 1,2-diisopentadecanoyl-sn-glycerol 3-phosphate → CDP-1,2-diisopentadecanoylglycerol + Diphosphate | cytoplasm | - | SVEN_RS26340 | -
CLPNSIIi150: cardiolipin synthase II (iso-C15:0) | Phosphatidylglycerol (diisopentadecanoyl, iso-C15:0) + CDP-1,2-diisopentadecanoylglycerol → cardiolipin (isotetrapentadecanoyl, iso-C15:0) + CMP + H+ | cytoplasm | - | SVEN_RS04720 | -
PGSAi150: Phosphatidylglycerol synthase (iso-C15:0) | Glycerol 3-phosphate + CDP-1,2-diisopentadecanoylglycerol → CMP + H+ + Phosphatidylglycerophosphate (diisopentadecanoyl, iso-C15:0) | cytoplasm | - | SVEN_RS26815 | -
PINOSi150: Phosphatidylinositol synthase (iso-C15:0) | CDP-1,2-diisopentadecanoylglycerol + myo-Inositol → H+ + CMP + phosphatidylinositol (diisopentadecanoyl, iso-C15:0) | cytoplasm | - | SVEN_RS05485 | -
PSSAi150: Phosphatidylserine syntase (iso-C15:0) | CDP-1,2-diisopentadecanoylglycerol + L-Serine → phosphatidylserine (diisopentadecanoyl, iso-C15:0) + H+ + CMP | cytoplasm | - | SVEN_RS31230 | -
PSDi150: Phosphatidylserine decarboxylase (iso-C15:0) | H+ + phosphatidylserine (diisopentadecanoyl, iso-C15:0) → CO2 + phosphatidylethanolamine (diisopentadecanoyl, iso-C15:0) | cytoplasm | - | SVEN_RS31235 | -
PAPAi150: Phosphatidate phosphatase (iso-C15:0) | 1,2-diisopentadecanoyl-sn-glycerol 3-phosphate + H2O → Phosphate + 1,2-Diacyl-sn-glycerol (diisopentadecanoyl, iso-C15:0) | cytoplasm | - | - | -
TAGSi150: Triacylglycerol synthase (iso-C15:0) | 1,2-Diacyl-sn-glycerol (diisopentadecanoyl, iso-C15:0) + Isopentadecanoyl-ACP (iso-C15:0ACP) → acyl carrier protein + Triacylglycerol (triisopentadecanoyl, iso-C15:0) | cytoplasm | - | - | -
APHi150: acylphosphatase (iso-C15:0) | Isopentadecanoyl-phosphate (iso-C15:0) + H2O → Isopentadecanoate (iso-C15:0) + Phosphate + 2 H+ | cytoplasm | - | SVEN_RS26160 | -
ACPPATi160: acyl-(acyl carrier protein):phosphate acyltransferase (iso-C16:0) | Isopalmitoyl-ACP (iso-C16:0ACP) + H+ + Phosphate → acyl carrier protein + Isohexadecanoyl-phosphate (n-C16:0) | cytoplasm | - | - | -
APG3PATi160: acyl-phosphate:glycerol-3-phosphate acyltransferase (iso-C16:0) | Isohexadecanoyl-phosphate (n-C16:0) + Glycerol 3-phosphate → 1-isohexadecanoyl-sn-glycerol 3-phosphate + Phosphate + H+ | cytoplasm | - | - | -
AGPATi160: 1-hexadecanoyl-sn-glycerol 3-phosphate O-acyltransferase (iso-C16:0) | 1-isohexadecanoyl-sn-glycerol 3-phosphate + Isopalmitoyl-ACP (iso-C16:0ACP) → 1,2-diisohexadecanoyl-sn-glycerol 3-phosphate + acyl carrier protein | cytoplasm | - | SVEN_RS34005 or SVEN_RS05690 or SVEN_RS04000 or SVEN_RS08760 or SVEN_RS17060 or SVEN_RS06800 | -
DASYNi160: CDP-diacylglycerol synthetase (iso-C16:0) | CTP + H+ + 1,2-diisohexadecanoyl-sn-glycerol 3-phosphate → CDP-1,2-diisohexadecanoylglycerol + Diphosphate | cytoplasm | - | SVEN_RS26340 | -
CLPNSIIi160: cardiolipin synthase II (iso-C16:0) | Phosphatidylglycerol (diisohexadecanoyl, iso-C16:0) + CDP-1,2-diisohexadecanoylglycerol → CMP + cardiolipin (isotetrahexadecanoyl, iso-C16:0) + H+ | cytoplasm | - | SVEN_RS04720 | -
PGSAi160: Phosphatidylglycerol synthase (iso-C16:0) | CDP-1,2-diisohexadecanoylglycerol + Glycerol 3-phosphate → H+ + Phosphatidylglycerophosphate (diisohexadecanoyl, iso-C16:0) + CMP | cytoplasm | - | SVEN_RS26815 | -
PINOSi160: Phosphatidylinositol synthase (iso-C16:0) | CDP-1,2-diisohexadecanoylglycerol + myo-Inositol → H+ + phosphatidylinositol (diisohexadecanoyl, iso-C16:0) + CMP | cytoplasm | - | SVEN_RS05485 | -
PSSAi160: Phosphatidylserine syntase (iso-C16:0) | L-Serine + CDP-1,2-diisohexadecanoylglycerol → phosphatidylserine (diisohexadecanoyl, iso-C16:0) + CMP + H+ | cytoplasm | - | SVEN_RS31230 | -
PSDi160: Phosphatidylserine decarboxylase (iso-C16:0) | phosphatidylserine (diisohexadecanoyl, iso-C16:0) + H+ → CO2 + phosphatidylethanolamine (diisohexadecanoyl, iso-C16:0) | cytoplasm | - | SVEN_RS31235 | -
PAPAi160: Phosphatidate phosphatase (iso-C16:0) | H2O + 1,2-diisohexadecanoyl-sn-glycerol 3-phosphate → Phosphate + 1,2-Diacyl-sn-glycerol (diisohexadecanoyl, iso-C16:0) | cytoplasm | - | - | -
TAGSi160: Triacylglycerol synthase (iso-C16:0) | Isopalmitoyl-ACP (iso-C16:0ACP) + 1,2-Diacyl-sn-glycerol (diisohexadecanoyl, iso-C16:0) → acyl carrier protein + Triacylglycerol (triisohexadecanoyl, iso-C16:0) | cytoplasm | - | - | -
APHi160: acylphosphatase (iso-C16:0) | H2O + Isohexadecanoyl-phosphate (n-C16:0) → Phosphate + 2 H+ + Isohexadecanoate (n-C16:0) | cytoplasm | - | SVEN_RS26160 | -
ACPPATi170: acyl-(acyl carrier protein):phosphate acyltransferase (iso-C17:0) | Isoheptadecanoyl-ACP (iso-C17:0ACP) + H+ + Phosphate → Isoheptadecanoyl-phosphate (iso-C17:0) + acyl carrier protein | cytoplasm | - | - | -
APG3PATi170: acyl-phosphate:glycerol-3-phosphate acyltransferase (iso-C17:0) | Isoheptadecanoyl-phosphate (iso-C17:0) + Glycerol 3-phosphate → Phosphate + 1-isoheptadecanoyl-sn-glycerol 3-phosphate + H+ | cytoplasm | - | - | -
AGPATi170: 1-heptadecanoyl-sn-glycerol 3-phosphate O-acyltransferase (iso-C17:0) | 1-isoheptadecanoyl-sn-glycerol 3-phosphate + Isoheptadecanoyl-ACP (iso-C17:0ACP) → 1,2-diisoheptadecanoyl-sn-glycerol 3-phosphate + acyl carrier protein | cytoplasm | - | SVEN_RS34005 or SVEN_RS05690 or SVEN_RS04000 or SVEN_RS08760 or SVEN_RS17060 or SVEN_RS06800 | -
DASYNi170: CDP-diacylglycerol synthetase (iso-C17:0) | 1,2-diisoheptadecanoyl-sn-glycerol 3-phosphate + H+ + CTP → CDP-1,2-diisoheptadecanoylglycerol + Diphosphate | cytoplasm | - | SVEN_RS26340 | -
CLPNSIIi170: cardiolipin synthase II (iso-C17:0) | CDP-1,2-diisoheptadecanoylglycerol + Phosphatidylglycerol (diisoheptadecanoyl, iso-C17:0) → CMP + cardiolipin (isotetraheptadecanoyl, iso-C17:0) + H+ | cytoplasm | - | SVEN_RS04720 | -
PGSAi170: Phosphatidylglycerol synthase (iso-C17:0) | CDP-1,2-diisoheptadecanoylglycerol + Glycerol 3-phosphate → Phosphatidylglycerophosphate (diisoheptadecanoyl, iso-C17:0) + H+ + CMP | cytoplasm | - | SVEN_RS26815 | -
PINOSi170: Phosphatidylinositol synthase (iso-C17:0) | CDP-1,2-diisoheptadecanoylglycerol + myo-Inositol → CMP + H+ + phosphatidylinositol (diisoheptadecanoyl, iso-C17:0) | cytoplasm | - | SVEN_RS05485 | -
PSSAi170: Phosphatidylserine syntase (iso-C17:0) | L-Serine + CDP-1,2-diisoheptadecanoylglycerol → H+ + CMP + phosphatidylserine (diisoheptadecanoyl, iso-C17:0) | cytoplasm | - | SVEN_RS31230 | -
PSDi170: Phosphatidylserine decarboxylase (iso-C17:0) | phosphatidylserine (diisoheptadecanoyl, iso-C17:0) + H+ → CO2 + phosphatidylethanolamine (diisoheptadecanoyl, iso-C17:0) | cytoplasm | - | SVEN_RS31235 | -
PAPAi170: Phosphatidate phosphatase (iso-C17:0) | H2O + 1,2-diisoheptadecanoyl-sn-glycerol 3-phosphate → Phosphate + 1,2-Diacyl-sn-glycerol (diisoheptadecanoyl, iso-C17:0) | cytoplasm | - | - | -
TAGSi170: Triacylglycerol synthase (iso-C17:0) | Isoheptadecanoyl-ACP (iso-C17:0ACP) + 1,2-Diacyl-sn-glycerol (diisoheptadecanoyl, iso-C17:0) → acyl carrier protein + Triacylglycerol (triisoheptadecanoyl, iso-C17:0) | cytoplasm | - | - | -
APHi170: acylphosphatase (iso-C17:0) | H2O + Isoheptadecanoyl-phosphate (iso-C17:0) → Phosphate + Isoheptadecanoate (iso-C17:0) + 2 H+ | cytoplasm | - | SVEN_RS26160 | -
AGPAT120: 1-tetradecanoyl-sn-glycerol 3-phosphate O-acyltransferase (n-C12:0) | 1-dodecanoyl-sn-glycerol 3-phosphate + Dodecanoyl-ACP (n-C12:0ACP) → 1,2-didodecanoyl-sn-glycerol 3-phosphate + acyl carrier protein | cytoplasm | 2.3.1.51 | SVEN_RS34005 or SVEN_RS05690 or SVEN_RS04000 or SVEN_RS08760 or SVEN_RS17060 or SVEN_RS06800 | -
DASYN120: CDP-diacylglycerol synthetase (n-C12:0) | CTP + 1,2-didodecanoyl-sn-glycerol 3-phosphate + H+ → CDP-1,2-didodecanoylglycerol + Diphosphate | cytoplasm | 2.7.7.41 | SVEN_RS26340 | -
CLPNSII120: cardiolipin synthase II (n-C12:0) | CDP-1,2-didodecanoylglycerol + Phosphatidylglycerol (didodecanoyl, n-C12:0) → H+ + cardiolipin (tetradodecanoyl, n-C12:0) + CMP | cytoplasm | - | SVEN_RS04720 | -
PGSA120: Phosphatidylglycerol synthase (n-C12:0) | CDP-1,2-didodecanoylglycerol + Glycerol 3-phosphate → CMP + Phosphatidylglycerophosphate (didodecanoyl, n-C12:0) + H+ | cytoplasm | 2.7.8.5 | SVEN_RS26815 | -
PINOS120: Phosphatidylinositol synthase (n-C12:0) | myo-Inositol + CDP-1,2-didodecanoylglycerol → phosphatidylinositol (didodecanoyl, n-C12:0) + H+ + CMP | cytoplasm | - | SVEN_RS05485 | -
PSSA120: Phosphatidylserine syntase (n-C12:0) | CDP-1,2-didodecanoylglycerol + L-Serine → phosphatidylserine (didodecanoyl, n-C12:0) + CMP + H+ | cytoplasm | 2.7.8.8 | SVEN_RS31230 | -
PSD120: Phosphatidylserine decarboxylase (n-C12:0) | phosphatidylserine (didodecanoyl, n-C12:0) + H+ → CO2 + phosphatidylethanolamine (didodecanoyl, n-C12:0) | cytoplasm | 4.1.1.65 | SVEN_RS31235 | -
AGPAT141: 1-tetradec-7-enoyl-sn-glycerol 3-phosphate O-acyltransferase (n-C14:1) | cis-tetradec-7-enoyl-[acyl-carrier protein] (n-C14:1) + 1-tetradec-7-enoyl-sn-glycerol 3-phosphate → 1,2-ditetradec-7-enoyl-sn-glycerol 3-phosphate + acyl carrier protein | cytoplasm | 2.3.1.51 | SVEN_RS34005 or SVEN_RS05690 or SVEN_RS04000 or SVEN_RS08760 or SVEN_RS17060 or SVEN_RS06800 | -
DASYN141: CDP-diacylglycerol synthetase (n-C14:1) | H+ + 1,2-ditetradec-7-enoyl-sn-glycerol 3-phosphate + CTP → CDP-1,2-ditetradec-7-enoylglycerol + Diphosphate | cytoplasm | 2.7.7.41 | SVEN_RS26340 | -
CLPNSII141: cardiolipin synthase II (n-C14:1) | Phosphatidylglycerol (ditetradec-7-enoyl, n-C14:1) + CDP-1,2-ditetradec-7-enoylglycerol → CMP + cardiolipin (tetratetradec-7-enoyl, n-C14:1) + H+ | cytoplasm | - | SVEN_RS04720 | -
PGSA141: Phosphatidylglycerol synthase (n-C14:1) | CDP-1,2-ditetradec-7-enoylglycerol + Glycerol 3-phosphate → Phosphatidylglycerophosphate (ditetradec-7-enoyl, n-C14:1) + H+ + CMP | cytoplasm | - | SVEN_RS26815 | -
PINOS141: Phosphatidylinositol synthase (n-C14:1) | CDP-1,2-ditetradec-7-enoylglycerol + myo-Inositol → phosphatidylinositol (ditetradec-7-enoyl, n-C14:1) + H+ + CMP | cytoplasm | - | SVEN_RS05485 | -
PSSA141: Phosphatidylserine syntase (n-C14:1) | CDP-1,2-ditetradec-7-enoylglycerol + L-Serine → CMP + phosphatidylserine (ditetradec-7-enoyl, n-C14:1) + H+ | cytoplasm | - | SVEN_RS31230 | -
PSD141: Phosphatidylserine decarboxylase (n-C14:1) | phosphatidylserine (ditetradec-7-enoyl, n-C14:1) + H+ → CO2 + phosphatidylethanolamine (ditetradec-7-enoyl, n-C14:1) | cytoplasm | - | SVEN_RS31235 | -
AGPAT170: 1-heptadecanoyl-sn-glycerol 3-phosphate O-acyltransferase (n-C17:0) | Heptadecanoyl-ACP (n-C17:0ACP) + 1-heptadecanoyl-sn-glycerol 3-phosphate → acyl carrier protein + 1,2-diheptadecanoyl-sn-glycerol 3-phosphate | cytoplasm | - | SVEN_RS34005 or SVEN_RS05690 or SVEN_RS04000 or SVEN_RS08760 or SVEN_RS17060 or SVEN_RS06800 | -
DASYN170: CDP-diacylglycerol synthetase (n-C17:0) | H+ + CTP + 1,2-diheptadecanoyl-sn-glycerol 3-phosphate → CDP-1,2-diheptadecanoylglycerol + Diphosphate | cytoplasm | - | SVEN_RS26340 | -
CLPNSII170: cardiolipin synthase II (n-C17:0) | Phosphatidylglycerol (diheptadecanoyl, n-C17:0) + CDP-1,2-diheptadecanoylglycerol → CMP + H+ + cardiolipin (tetraheptadecanoyl, n-C17:0) | cytoplasm | - | SVEN_RS04720 | -
PGSA170: Phosphatidylglycerol synthase (n-C17:0) | Glycerol 3-phosphate + CDP-1,2-diheptadecanoylglycerol → Phosphatidylglycerophosphate (diheptadecanoyl, n-C17:0) + H+ + CMP | cytoplasm | - | SVEN_RS26815 | -
PINOS170: Phosphatidylinositol synthase (n-C17:0) | CDP-1,2-diheptadecanoylglycerol + myo-Inositol → CMP + H+ + phosphatidylinositol (diheptadecanoyl, n-C17:0) | cytoplasm | - | SVEN_RS05485 | -
PSSA170: Phosphatidylserine syntase (n-C17:0) | L-Serine + CDP-1,2-diheptadecanoylglycerol → phosphatidylserine (diheptadecanoyl, n-C17:0) + CMP + H+ | cytoplasm | - | SVEN_RS31230 | -
PSD170: Phosphatidylserine decarboxylase (n-C17:0) | H+ + phosphatidylserine (diheptadecanoyl, n-C17:0) → phosphatidylethanolamine (diheptadecanoyl, n-C17:0) + CO2 | cytoplasm | - | SVEN_RS31235 | -
AGPAT180: 1-octadecanoyl-sn-glycerol 3-phosphate O-acyltransferase (n-C18:0) | 1-octadecanoyl-sn-glycerol 3-phosphate + Octadecanoyl-ACP (n-C18:0ACP) → 1,2-dioctadecanoyl-sn-glycerol 3-phosphate + acyl carrier protein | cytoplasm | 2.3.1.51 | SVEN_RS34005 or SVEN_RS05690 or SVEN_RS04000 or SVEN_RS08760 or SVEN_RS17060 or SVEN_RS06800 | -
DASYN180: CDP-diacylglycerol synthetase (n-C18:0) | CTP + H+ + 1,2-dioctadecanoyl-sn-glycerol 3-phosphate → Diphosphate + CDP-1,2-dioctadecanoylglycerol | cytoplasm | 2.7.7.41 | SVEN_RS26340 | -
CLPNSII180: cardiolipin synthase II (n-C18:0) | Phosphatidylglycerol (dioctadecanoyl, n-C18:0) + CDP-1,2-dioctadecanoylglycerol → H+ + cardiolipin (tetraoctadecanoyl, n-C18:0) + CMP | cytoplasm | - | SVEN_RS04720 | -
PGSA180: Phosphatidylglycerol synthase (n-C18:0) | CDP-1,2-dioctadecanoylglycerol + Glycerol 3-phosphate → H+ + CMP + Phosphatidylglycerophosphate (dioctadecanoyl, n-C18:0) | cytoplasm | 2.7.8.5 | SVEN_RS26815 | -
PINOS180: Phosphatidylinositol synthase (n-C18:0) | CDP-1,2-dioctadecanoylglycerol + myo-Inositol → H+ + phosphatidylinositol (dioctadecanoyl, n-C18:0) + CMP | cytoplasm | - | SVEN_RS05485 | -
PSSA180: Phosphatidylserine syntase (n-C18:0) | CDP-1,2-dioctadecanoylglycerol + L-Serine → H+ + CMP + phosphatidylserine (dioctadecanoyl, n-C18:0) | cytoplasm | 2.7.8.8 | SVEN_RS31230 | -
PSD180: Phosphatidylserine decarboxylase (n-C18:0) | phosphatidylserine (dioctadecanoyl, n-C18:0) + H+ → phosphatidylethanolamine (dioctadecanoyl, n-C18:0) + CO2 | cytoplasm | 4.1.1.65 | SVEN_RS31235 | -
AGPAT181: 1-octadec-7-enoyl-sn-glycerol 3-phosphate O-acyltransferase (n-C18:1) | cis-octadec-11-enoyl-[acyl-carrier protein] (n-C18:1) + 1-octadec-11-enoyl-sn-glycerol 3-phosphate → 1,2-dioctadec-11-enoyl-sn-glycerol 3-phosphate + acyl carrier protein | cytoplasm | 2.3.1.51 | SVEN_RS34005 or SVEN_RS05690 or SVEN_RS04000 or SVEN_RS08760 or SVEN_RS17060 or SVEN_RS06800 | -
DASYN181: CDP-diacylglycerol synthetase (n-C18:1) | H+ + CTP + 1,2-dioctadec-11-enoyl-sn-glycerol 3-phosphate → CDP-1,2-dioctadec-11-enoylglycerol + Diphosphate | cytoplasm | 2.7.7.41 | SVEN_RS26340 | -
CLPNSII181: cardiolipin synthase II (n-C18:1) | CDP-1,2-dioctadec-11-enoylglycerol + Phosphatidylglycerol (dioctadec-11-enoyl, n-C18:1) → cardiolipin (tetraoctadec-11-enoyl, n-C18:1) + CMP + H+ | cytoplasm | - | SVEN_RS04720 | -
PGSA181: Phosphatidylglycerol synthase (n-C18:1) | Glycerol 3-phosphate + CDP-1,2-dioctadec-11-enoylglycerol → H+ + Phosphatidylglycerophosphate (dioctadec-11-enoyl, n-C18:1) + CMP | cytoplasm | 2.7.8.5 | SVEN_RS26815 | -
PINOS181: Phosphatidylinositol synthase (n-C18:1) | myo-Inositol + CDP-1,2-dioctadec-11-enoylglycerol → phosphatidylinositol (dioctadec-11-enoyl, n-C18:1) + CMP + H+ | cytoplasm | - | SVEN_RS05485 | -
PSSA181: Phosphatidylserine syntase (n-C18:1) | L-Serine + CDP-1,2-dioctadec-11-enoylglycerol → H+ + CMP + phosphatidylserine (dioctadec-11-enoyl, n-C18:1) | cytoplasm | 2.7.8.8 | SVEN_RS31230 | -
PSD181: Phosphatidylserine decarboxylase (n-C18:1) | phosphatidylserine (dioctadec-11-enoyl, n-C18:1) + H+ → CO2 + phosphatidylethanolamine (dioctadec-11-enoyl, n-C18:1) | cytoplasm | 4.1.1.65 | SVEN_RS31235 | -
AGPATi180: 1-octadecanoyl-sn-glycerol 3-phosphate O-acyltransferase (iso-C18:0) | Isooctadecanoyl-ACP (iso-C18:0ACP) + 1-isooctadecanoyl-sn-glycerol 3-phosphate → 1,2-diisooctadecanoyl-sn-glycerol 3-phosphate + acyl carrier protein | cytoplasm | - | SVEN_RS34005 or SVEN_RS05690 or SVEN_RS04000 or SVEN_RS08760 or SVEN_RS17060 or SVEN_RS06800 | -
DASYNi180: CDP-diacylglycerol synthetase (iso-C18:0) | CTP + 1,2-diisooctadecanoyl-sn-glycerol 3-phosphate + H+ → CDP-1,2-diisooctadecanoylglycerol + Diphosphate | cytoplasm | - | SVEN_RS26340 | -
CLPNSIIi180: cardiolipin synthase II (iso-C18:0) | CDP-1,2-diisooctadecanoylglycerol + Phosphatidylglycerol (diisooctadecanoyl, iso-C18:0) → CMP + cardiolipin (isotetraoctadecanoyl, iso-C18:0) + H+ | cytoplasm | - | SVEN_RS04720 | -
PGSAi180: Phosphatidylglycerol synthase (iso-C18:0) | CDP-1,2-diisooctadecanoylglycerol + Glycerol 3-phosphate → H+ + Phosphatidylglycerophosphate (diisooctadecanoyl, iso-C18:0) + CMP | cytoplasm | - | SVEN_RS26815 | -
PINOSi180: Phosphatidylinositol synthase (iso-C18:0) | CDP-1,2-diisooctadecanoylglycerol + myo-Inositol → phosphatidylinositol (diisooctadecanoyl, iso-C18:0) + H+ + CMP | cytoplasm | - | SVEN_RS05485 | -
PSSAi180: Phosphatidylserine syntase (iso-C18:0) | L-Serine + CDP-1,2-diisooctadecanoylglycerol → CMP + phosphatidylserine (diisooctadecanoyl, iso-C18:0) + H+ | cytoplasm | - | SVEN_RS31230 | -
PSDi180: Phosphatidylserine decarboxylase (iso-C18:0) | phosphatidylserine (diisooctadecanoyl, iso-C18:0) + H+ → phosphatidylethanolamine (diisooctadecanoyl, iso-C18:0) + CO2 | cytoplasm | - | SVEN_RS31235 | -
APH120: acylphosphatase (C12:0) | H2O + Dodecanoly-phosphate (n-C12:0) → 2 H+ + Phosphate + Dodecanoate (n-C12:0) | cytoplasm | - | SVEN_RS26160 | -
APH141: acylphosphatase (C14:1) | Tetradecanoyl-phosphate (n-C14:1) + H2O → Phosphate + tetradecenoate (n-C14:1) + 2 H+ | cytoplasm | - | SVEN_RS26160 | -
APH170: acylphosphatase (C17:0) | H2O + heptadecanoyl-phosphate (n-C17:0) → Phosphate + heptadecanoate (n-C17:0) + 2 H+ | cytoplasm | - | SVEN_RS26160 | -
APH180: acylphosphatase (C18:0) | H2O + Octadecanoyl-phosphate (n-C18:0) → octadecanoate (n-C18:0) + Phosphate + 2 H+ | cytoplasm | - | SVEN_RS26160 | -
APH181: acylphosphatase (C18:1) | H2O + Octadecanoyl-phosphate (n-C18:1) → Phosphate + octadecenoate (n-C18:1) + 2 H+ | cytoplasm | - | SVEN_RS26160 | -
APHi180: acylphosphatase (iso-C18:0) | Isooctadecanoyl-phosphate (n-C18:0) + H2O → Phosphate + Isooctadecanoate (n-C18:0) + 2 H+ | cytoplasm | - | SVEN_RS26160 | -
GPDDA1: Glycerophosphodiester phosphodiesterase (Glycerophosphocholine) | sn-Glycero-3-phosphocholine + H2O → H+ + Choline + Glycerol 3-phosphate | cytoplasm | 3.1.4.2, 3.1.4.46 | SCO1090 or SVEN_RS04915 or SVEN_RS26435 | -
GPDDA1e: Glycerophosphodiester phosphodiesterase (Glycerophosphocholine) | sn-Glycero-3-phosphocholine + H2O → Glycerol 3-phosphate + Choline + H+ | extracellular | - | SVEN_RS05685 or SVEN_RS32630 | -
GPDDA2: Glycerophosphodiester phosphodiesterase (Glycerophosphoethanolamine) | sn-Glycero-3-phosphoethanolamine + H2O → Ethanolamine + Glycerol 3-phosphate + H+ | cytoplasm | 3.1.4.2, 3.1.4.46 | SCO1090 or SVEN_RS04915 or SVEN_RS26435 | -
GPDDA2e: Glycerophosphodiester phosphodiesterase (Glycerophosphoethanolamine) | H2O + sn-Glycero-3-phosphoethanolamine → Ethanolamine + H+ + Glycerol 3-phosphate | extracellular | - | SVEN_RS05685 or SVEN_RS32630 | -
GPDDA3: Glycerophosphodiester phosphodiesterase (Glycerophosphoserine) | Glycerophosphoserine + H2O → L-Serine + H+ + Glycerol 3-phosphate | cytoplasm | 3.1.4.46 | SCO1090 or SVEN_RS04915 or SVEN_RS26435 | -
GPDDA3e: Glycerophosphodiester phosphodiesterase (Glycerophosphoserine) | Glycerophosphoserine + H2O → H+ + L-Serine + Glycerol 3-phosphate | extracellular | - | SVEN_RS05685 or SVEN_RS32630 | -
GPDDA4: Glycerophosphodiester phosphodiesterase (Glycerophosphoglycerol) | H2O + Glycerophosphoglycerol → H+ + Glycerol + Glycerol 3-phosphate | cytoplasm | 3.1.4.46 | SCO1090 or SVEN_RS04915 or SVEN_RS26435 | -
GPDDA4e: Glycerophosphodiester phosphodiesterase (Glycerophosphoglycerol) | Glycerophosphoglycerol + H2O → Glycerol 3-phosphate + H+ + Glycerol | extracellular | - | SVEN_RS05685 or SVEN_RS32630 | -
GPDDA5: Glycerophosphodiester phosphodiesterase (Glycerophosphoinositol) | sn-Glycero-3-phospho-1-inositol + H2O → myo-Inositol + H+ + Glycerol 3-phosphate | cytoplasm | 3.1.4.44 | SCO1090 or SVEN_RS04915 or SVEN_RS26435 | -
GPDDA5e: Glycerophosphodiester phosphodiesterase (Glycerophosphoinositol) | sn-Glycero-3-phospho-1-inositol + H2O → Glycerol 3-phosphate + myo-Inositol + H+ | extracellular | - | SVEN_RS05685 or SVEN_RS32630 | -